Lipopolysaccharide biosynthesis in Escherichia coli KTE58
Subsystem of AGORA2 Escherichia coli KTE58, a genome-scale metabolic model of Escherichia coli KTE58, version 2.01. It holds 31 reactions and 34 genes.

1. Glucosyltransferase IV, reversible, EC 2.4.1.-
   phosphate + Sucrose <=> D-Fructose + D-Glucose 1-phosphate  (cytosol)
   Genes: WP_001351258.1
   MetaNetX MNXR79288

2. 3-deoxy-D-manno-octulosonic-acid 8-phosphate synthease, reversible, EC 2.5.1.55
   D-Arabinose 5-phosphate + H2O + Phosphoenolpyruvate <=> 3-Deoxy-D-manno-octulosonate 8-phosphate + phosphate  (cytosol)
   Genes: A1SO_RS15145
   MetaNetX MNXR3176

3. 3-deoxy-manno-octulosonate-8-phosphatase, EC 3.1.3.45
   H2O + 3-Deoxy-D-manno-octulosonate 8-phosphate => 3-Deoxy-D-manno-2-octulosonate + phosphate  (cytosol)
   Genes: A1SO_RS05000
   MetaNetX MNXR3175

4. 3-deoxy-manno-octulosonate cytidylyltransferase, EC 2.7.7.38
   CTP + 3-Deoxy-D-manno-2-octulosonate => CMP-3-deoxy-D-manno-octulosonate + Diphosphate  (cytosol)
   Genes: (A1SO_RS06260 or A1SO_RS16765 or WP_000030755.1 or WP_000011611.1) or (A1SO_RS20130 or A1SO_RS14230 or WP_000922441.1)
   MetaNetX MNXR69298

5. 3-deoxy-D-manno-octulosonic acid transferase, EC 2.4.99.13
   CMP-3-deoxy-D-manno-octulosonate + KDO-lipid IV(A) <=> CMP + H+ + KDO(2)-lipid IV(A)  (cytosol)
   MetaNetX MNXR3620

6. Endotoxin Synthesis (lauroyl transferase), EC 2.3.1.-
   Dodecanoyl-ACP (n-C12:0ACP) + KDO(2)-lipid IV(A) => acyl carrier protein + KDO(2)-lipid IV(A) with laurate  (cytosol)
   Genes: WP_001295958.1 or A1SO_RS12335 or A1SO_RS09485 or A1SO_RS16200
   MetaNetX MNXR37169

7. Endotoxin Synthesis (myristoyl transferase), EC 2.3.1.-
   KDO(2)-lipid IV(A) with laurate + Myristoyl-ACP (n-C14:0ACP) => acyl carrier protein + KDO(2)-lipid (A)  (cytosol)
   Genes: WP_001296141.1
   MetaNetX MNXR26675

8. heptosyltransferase I (LPS core synthesis), EC 2.4.1.-
   ADP-L-glycero-D-manno-heptose + KDO(2)-lipid (A) => ADP + H+ + heptosyl-kdo2-lipidA  (cytosol)
   Genes: A1SO_RS02670
   MetaNetX MNXR2941

9. heptosyltransferase II (LPS core synthesis), EC 2.4.1.-
   ADP-L-glycero-D-manno-heptose + heptosyl-kdo2-lipidA => ADP + H+ + heptosyl-heptosyl-kdo2-lipidA  (cytosol)
   Genes: A1SO_RS02675
   MetaNetX MNXR2942

10. LPS heptose kinase I (LPS core synthesis), EC 2.7.1.166
   ATP + heptosyl-heptosyl-kdo2-lipidA => ADP + H+ + phospho-heptosyl-heptosyl-kdo2-lipidA  (cytosol)
   Genes: A1SO_RS02635
   MetaNetX MNXR69227

11. heptosyltransferase III (LPS core synthesis), EC 2.4.1.-
   ADP-L-glycero-D-manno-heptose + phospho-heptosyl-heptosyl-kdo2-lipidA => ADP + H+ + heptosyl-phospho-heptosyl-heptosyl-kdo2-lipidA  (cytosol)
   Genes: A1SO_RS02625
   MetaNetX MNXR83108

12. LPS heptose kinase II (LPS core synthesis), EC 2.7.1.167
   ATP + heptosyl-phospho-heptosyl-heptosyl-kdo2-lipidA => ADP + H+ + phospho-heptosyl-phospho-heptosyl-heptosyl-kdo2-lipidA  (cytosol)
   Genes: A1SO_RS02650
   MetaNetX MNXR69228

13. 3-deoxy-D-manno-octulosonic acid transferase III (LPS core biosynthesis), EC 2.4.99.12
   CMP-3-deoxy-D-manno-octulosonate + phospho-heptosyl-phospho-heptosyl-heptosyl-kdo2-lipidA => CMP + H+ + kdo-phospho-heptosyl-phospho-heptosyl-heptosyl-kdo2-lipidA  (cytosol)
   MetaNetX MNXR69478

14. rhamnosyltransferase I (LPS core biosynthesis), EC 2.4.1.-
   dTDP-L-rhamnose + kdo-phospho-heptosyl-phospho-heptosyl-heptosyl-kdo2-lipidA => dTDP + H+ + inner core oligosaccharide lipid A (E coli)  (cytosol)
   MetaNetX MNXR94267

15. glucosyltransferase I (LPS core synthesis), EC 2.4.1.-
   inner core oligosaccharide lipid A (E coli) + UDPglucose => glucosyl-inner core oligosaccharide lipid A + H+ + UDP  (cytosol)
   Genes: A1SO_RS02630
   MetaNetX MNXR94192

16. galactosyltransferase I (LPS core synthesis), EC 2.4.1.-
   glucosyl-inner core oligosaccharide lipid A + UDPglucose => galactosyl-glucosyl-inner core oligosaccharide lipid A + H+ + UDP  (cytosol)
   MetaNetX MNXR69104

17. glucosyltransferase II (LPS core synthesis), EC 2.4.1.-
   galactosyl-glucosyl-inner core oligosaccharide lipid A + UDPglucose => glucosyl-galactosyl-glucosyl-inner core oligosaccharide lipid A + H+ + UDP  (cytosol)
   MetaNetX MNXR69158

18. glucosyltransferase III (LPS core synthesis), EC 2.4.1.-
   glucosyl-galactosyl-glucosyl-inner core oligosaccharide lipid A + UDPglucose => glucosyl-glucosyl-galactosyl-glucosyl-inner core oligosaccharide lipid A + H+ + UDP  (cytosol)
   Genes: A1SO_RS02655
   MetaNetX MNXR69159

19. heptosyltransferase IV (LPS core synthesis), EC 2.4.1.56
   ADP-L-glycero-D-manno-heptose + glucosyl-glucosyl-galactosyl-glucosyl-inner core oligosaccharide lipid A => ADP + core oligosaccharide lipid A + H+  (cytosol)
   MetaNetX MNXR83109

20. 3-deoxy-D-manno-octulosonic acid transferase, EC 2.4.99.12
   CMP-3-deoxy-D-manno-octulosonate + 2,3,23-Tetrakis(beta-hydroxymyristoyl)-D-glucosaminyl-1,6-beta-D-glucosamine 1,4-bisphosphate => CMP + H+ + KDO-lipid IV(A)  (cytosol)
   MetaNetX MNXR3619

21. sedoheptulose 7-phosphate isomerase (reversible), EC 5.3.1.-
   Sedoheptulose 7-phosphate <=> D-Glycero-D-manno-heptose 7-phosphate  (cytosol)
   MetaNetX MNXR19002

22. D-glycero-D-manno-heptose 7-phosphate kinase, EC 2.7.1.167, 2.7.7.70
   ATP + D-Glycero-D-manno-heptose 7-phosphate => ADP + D-Glycero-D-manno-heptose 1,7-bisphosphate + H+  (cytosol)
   MetaNetX MNXR58824

23. D-glycero-D-manno-heptose 1,7-bisphosphate phosphatase, EC 3.1.3.82, 3.1.3.83
   D-Glycero-D-manno-heptose 1,7-bisphosphate + H2O => D-Glycero-D-manno-heptose 1-phosphate + phosphate  (cytosol)
   Genes: A1SO_RS20005 or WP_001298457.1
   MetaNetX MNXR2786

24. D-glycero-D-manno-hepose 1-phosphate adenyltransferase, EC 2.7.1.167, 2.7.7.70
   ATP + D-Glycero-D-manno-heptose 1-phosphate + H+ => ADP-D-glycero-D-manno-heptose + Diphosphate  (cytosol)
   MetaNetX MNXR74523

25. ADP-D-glycero-D-manno-heptose epimerase, EC 5.1.3.20
   ADP-D-glycero-D-manno-heptose => ADP-L-glycero-D-manno-heptose  (cytosol)
   Genes: A1SO_RS02680
   MetaNetX MNXR74422

26. dTDP-4-dehydrorhamnose reductase, reversible, EC 1.1.1.133
   dTDP-4-dehydro-6-deoxy-L-mannose(2-) + H+ + NADPH <=> dTDP-L-rhamnose + NADP+  (cytosol)
   Genes: A1SO_RS11050 or A1SO_RS11050
   MetaNetX MNXR69950

27. UDP-3-O-acetylglucosamine deacetylase, EC 3.5.1.108
   H2O + UDP-3-O-(3-hydroxytetradecanoyl)-N-acetylglucosamine => Acetate + UDP-3-O-(3-hydroxytetradecanoyl)-D-glucosamine  (cytosol)
   Genes: WP_000595482.1 or A1SO_RS20525
   MetaNetX MNXR56025

28. UDP-3-O-(3-hydroxymyristoyl)glucosamine acyltransferase, EC 2.3.1.191
   (R)-3-Hydroxytetradecanoyl-[acyl-carrier protein] + UDP-3-O-(3-hydroxytetradecanoyl)-D-glucosamine => acyl carrier protein + H+ + UDP-2,3-bis(3-hydroxytetradecanoyl)glucosamine  (cytosol)
   Genes: A1SO_RS20110
   MetaNetX MNXR38093

29. Lipid A disaccaride synthase, EC 2.4.1.182
   2,3-Bis(3-hydroxytetradecanoyl)-beta-D-glucosaminyl 1-phosphate + UDP-2,3-bis(3-hydroxytetradecanoyl)glucosamine => H+ + Lipid A Disaccharide + UDP  (cytosol)
   Genes: WP_000139678.1 or A1SO_RS20095
   MetaNetX MNXR55674

30. Tetraacyldisaccharide 4kinase, EC 2.7.1.130
   ATP + Lipid A Disaccharide => ADP + H+ + 2,3,23-Tetrakis(beta-hydroxymyristoyl)-D-glucosaminyl-1,6-beta-D-glucosamine 1,4-bisphosphate  (cytosol)
   Genes: A1SO_RS16780 or WP_000570549.1
   MetaNetX MNXR5010

31. UDP-sugar hydrolase, EC 3.6.1.45
   H2O + UDP-2,3-bis(3-hydroxytetradecanoyl)glucosamine => 2 H+ + 2,3-Bis(3-hydroxytetradecanoyl)-beta-D-glucosaminyl 1-phosphate + UMP  (cytosol)
   Genes: A1SO_RS18535
   MetaNetX MNXR5314

Genes: A1SO_RS02680, WP_001295958.1, A1SO_RS12335, A1SO_RS09485, A1SO_RS16200, WP_001296141.1, A1SO_RS02630, A1SO_RS02655, WP_001351258.1, A1SO_RS20005, WP_001298457.1, A1SO_RS02635, A1SO_RS02650, A1SO_RS02670, A1SO_RS02675, A1SO_RS02625, A1SO_RS06260, A1SO_RS16765, WP_000030755.1, WP_000011611.1, A1SO_RS20130, A1SO_RS14230, WP_000922441.1, A1SO_RS05000, A1SO_RS15145, WP_000139678.1, A1SO_RS20095, A1SO_RS11050, A1SO_RS16780, WP_000570549.1, A1SO_RS20110, WP_000595482.1, A1SO_RS20525, A1SO_RS18535